Alanine and aspartate metabolism in Streptococcus nov ERR2221358
Subsystem of AGORA2 Streptococcus nov ERR2221358, a genome-scale metabolic model of Streptococcus nov ERR2221358, version 2.01. It holds 6 reactions and 5 genes.

- L-alanine + H2O + NAD+ <=> H+ + NADH + Ammonium + Pyruvate in the cytosol. Alanine dehydrogenase (EC 1.4.1.1), encoded by ERR2221358.contigs.RAST.CDS.494.
- L-alanine <=> D-alanine in the cytosol. Alanine Racemase (EC 5.1.1.1), encoded by ERR2221358.contigs.RAST.CDS.1322.
- 2 D-alanine + ATP => ADP + D-Alanyl-D-alanine + H+ + phosphate in the cytosol. D-alanine--D-alanine ligase (EC 6.3.2.4), no gene assigned.
- L-aspartate + ATP + Ammonium => AMP + L-asparagine + H+ + Diphosphate in the cytosol. asparagine synthetase (EC 6.3.1.1), encoded by ERR2221358.contigs.RAST.CDS.1146.
- L-asparagine + H2O => L-aspartate + Ammonium in the cytosol. L-Asparagine Amidohydrolase / Cyanoamino Acid Metabolism / Nitrogen Metabolism Ec:3.5.1.1 Ec:3.5.1.38, encoded by ERR2221358.contigs.RAST.CDS.1324.
- 2-Oxoglutarate + L-aspartate <=> L-glutamate + Oxaloacetate in the cytosol. Aspartate Transaminase (EC 2.6.1.1), encoded by ERR2221358.contigs.RAST.CDS.316.

Genes: ERR2221358.contigs.RAST.CDS.494, ERR2221358.contigs.RAST.CDS.1322, ERR2221358.contigs.RAST.CDS.1146, ERR2221358.contigs.RAST.CDS.316, ERR2221358.contigs.RAST.CDS.1324